bin61.mdl (vicru93/Community-scale-metabolic-modelling-in-AD): Alanine, aspartate and glutamate metabolism
Organism: an organism or community that the file does not name
12 reactions and 38 genes.
The model file names no subsystems; reactions are grouped by the subsystem or pathway that their identifiers have in BiGG, VMH, KEGG or MetaCyc, so a group may be only a fragment of its pathway.

1. L-Aspartate:ammonia ligase (AMP-forming), EC 6.3.1.1, 6.3.5.4
   ATP + NH3 + L-Aspartate => PPi + AMP + 2 H+ + L-Asparagine  (cytosol)
   Genes: bin61.fa_assembly.RAST.CDS.1313 and bin61.fa_assembly.RAST.CDS.1313_mRNA

2. Carbon-dioxide:ammonia ligase (ADP-forming,carbamate-phosphorylating), EC 6.3.4.16
   H2O + 2 ATP + CO2 + NH3 => 2 ADP + Phosphate + 3 H+ + Carbamoylphosphate  (cytosol)
   Genes: bin61.fa_assembly.RAST.CDS.494 and bin61.fa_assembly.RAST.CDS.494_mRNA

3. L-Citrulline:L-aspartate ligase (AMP-forming), EC 6.3.4.5
   ATP + L-Aspartate + Citrulline => PPi + AMP + 2 H+ + L-Argininosuccinate  (cytosol)
   Genes: bin61.fa_assembly.RAST.CDS.217_mRNA and bin61.fa_assembly.RAST.CDS.217

4. 2-(Nomega-L-arginino)succinate arginine-lyase (fumarate-forming), EC 4.3.2.1
   L-Argininosuccinate <=> L-Arginine + Fumarate  (cytosol)
   Genes: bin61.fa_assembly.RAST.CDS.216 and bin61.fa_assembly.RAST.CDS.1703_mRNA and bin61.fa_assembly.RAST.CDS.216_mRNA and bin61.fa_assembly.RAST.CDS.1703

5. L-Alanine:2-oxoglutarate aminotransferase, EC 2.6.1.2
   2-Oxoglutarate + L-Alanine <=> Pyruvate + L-Glutamate  (cytosol)
   Genes: bin61.fa_assembly.RAST.CDS.1183 and bin61.fa_assembly.RAST.CDS.1183_mRNA and bin61.fa_assembly.RAST.CDS.1689 and bin61.fa_assembly.RAST.CDS.1689_mRNA

6. L-glutamine:D-fructose-6-phosphate isomerase (deaminating), EC 2.6.1.16
   L-Glutamine + D-fructose-6-phosphate <=> L-Glutamate + D-Glucosamine phosphate  (cytosol)
   Genes: bin61.fa_assembly.RAST.CDS.1682_mRNA and bin61.fa_assembly.RAST.CDS.1682

7. L-Glutamate:ammonia ligase (ADP-forming), EC 6.3.1.2
   ATP + NH3 + L-Glutamate => ADP + Phosphate + L-Glutamine + H+  (cytosol)
   Genes: bin61.fa_assembly.RAST.CDS.495 and bin61.fa_assembly.RAST.CDS.495_mRNA

8. L-Glutamine amidohydrolase, EC 6.3.5.5, 3.5.1.2, 6.3.5.4, 3.5.1.38
   H2O + L-Glutamine => NH3 + L-Glutamate  (cytosol)
   Genes: bin61.fa_assembly.RAST.CDS.1069_mRNA and bin61.fa_assembly.RAST.CDS.1226_mRNA and bin61.fa_assembly.RAST.CDS.1226 and bin61.fa_assembly.RAST.CDS.1227_mRNA and bin61.fa_assembly.RAST.CDS.1227 and bin61.fa_assembly.RAST.CDS.1069

9. L-Glutamate:NADP+ oxidoreductase (deaminating), EC 1.4.1.4, 1.4.1.3
   H2O + NADP + L-Glutamate <=> NADPH + NH3 + 2-Oxoglutarate + H+  (cytosol)
   Genes: (bin61.fa_assembly.RAST.CDS.1715_mRNA and bin61.fa_assembly.RAST.CDS.1715) or (bin61.fa_assembly.RAST.CDS.514_mRNA and bin61.fa_assembly.RAST.CDS.514)

10. L-Aspartate:2-oxoglutarate aminotransferase, EC 2.6.1.1
   2-Oxoglutarate + L-Aspartate <=> L-Glutamate + Oxaloacetate  (cytosol)
   Genes: bin61.fa_assembly.RAST.CDS.196 and bin61.fa_assembly.RAST.CDS.799_mRNA and bin61.fa_assembly.RAST.CDS.1299_mRNA and bin61.fa_assembly.RAST.CDS.196_mRNA and bin61.fa_assembly.RAST.CDS.1480 and bin61.fa_assembly.RAST.CDS.1480_mRNA and bin61.fa_assembly.RAST.CDS.1299 and bin61.fa_assembly.RAST.CDS.1390_mRNA and bin61.fa_assembly.RAST.CDS.799 and bin61.fa_assembly.RAST.CDS.1390

11. L-Glutamate:NADP+ oxidoreductase (transaminating), EC 1.4.1.13
   NADP + 2 L-Glutamate <=> NADPH + 2-Oxoglutarate + L-Glutamine + H+  (cytosol)
   Genes: bin61.fa_assembly.RAST.CDS.514_mRNA and bin61.fa_assembly.RAST.CDS.514

12. (S)-1-pyrroline-5-carboxylate:NAD+ oxidoreductase, EC 1.5.1.12
   NADH + L-Glutamate + H+ => 2 H2O + NAD + 1-Pyrroline-5-carboxylate  (cytosol)